Metabolite Repair in Achromobacter xylosoxidans
Subsystem of Achromobacter xylosoxidans PCF1_G1388 (cristalzucsd/Achromobacter_xylosoxidans), a genome-scale metabolic model of Achromobacter xylosoxidans. It holds 8 reactions and 2 genes.
The model file names no subsystems; reactions are grouped by the subsystem or pathway that their identifiers have in BiGG, VMH, KEGG or MetaCyc, so a group may be only a fragment of its pathway.

- H2O + NADH -> (R)-NADHX in the cytoplasm. NADH hydratase, encoded by fig|222.277.peg.5150.
- Adenosine 5'-(3-{5-[(2S)-5-carbamoyl-2-hydroxy-3,4-dihydropyridin-1-yl]-5-deoxy-?-D-ribofuranosyl} dihydrogen diphosphate) <-> (R)-NADHX in the cytoplasm. NADHX epimerase, encoded by fig|222.277.peg.3558.
- H2O + NADPH -> (R)-NADPHX in the cytoplasm. NADPH hydratase, encoded by fig|222.277.peg.5150.
- (R)-NADPHX <-> (S)-NADPHX in the cytoplasm. NADPHX epimerase, encoded by fig|222.277.peg.3558.
- ADP + (S)-NADPHX -> H+ + Phosphate + NADPH + AMP in the cytoplasm. NADPHX dehydratase, encoded by fig|222.277.peg.3558.
- H2O + NADPH -> (S)-NADPHX in the cytoplasm. NADPH hydratase, encoded by fig|222.277.peg.5150.
- H2O + NADH -> Adenosine 5'-(3-{5-[(2S)-5-carbamoyl-2-hydroxy-3,4-dihydropyridin-1-yl]-5-deoxy-?-D-ribofuranosyl} dihydrogen diphosphate) in the cytoplasm. NADH hydratase, encoded by fig|222.277.peg.5150.
- ADP + Adenosine 5'-(3-{5-[(2S)-5-carbamoyl-2-hydroxy-3,4-dihydropyridin-1-yl]-5-deoxy-?-D-ribofuranosyl} dihydrogen diphosphate) -> H+ + Phosphate + NADH + AMP in the cytoplasm. NADHX dehydratase, encoded by fig|222.277.peg.3558.